A KEGG organism pathway
Organism: Variovorax sp. PAMC 28711 (Prokaryotes > Bacteria > Betaproteobacteria > Variovorax)
Genes are placed on KEGG's reference pathway by orthology. The organism may not use every step.

## Reactions
* 4-Amino-2-methyl-5-(phosphooxymethyl)pyrimidine => 4-Amino-5-hydroxymethyl-2-methylpyrimidine diphosphate. ATP + 4-Amino-2-methyl-5-(phosphooxymethyl)pyrimidine <=> ADP + 4-Amino-5-hydroxymethyl-2-methylpyrimidine diphosphate (R04509, EC 2.7.4.7). Catalysed by hydroxymethylpyrimidine/phosphomethylpyrimidine kinase: AX767_13690.
* Thiamin monophosphate => Thiamin diphosphate. ATP + Thiamin monophosphate <=> ADP + Thiamin diphosphate (R00617, EC 2.7.4.16). Catalysed by thiamine-monophosphate kinase: AX767_12390.
* Thiamin monophosphate => Thiamine. Thiamin monophosphate + H2O <=> Thiamine + Orthophosphate (R02135, EC 3.1.3.100). Catalysed by ribosome biogenesis GTPase / thiamine phosphate phosphatase: AX767_15555.
* 4-Amino-5-hydroxymethyl-2-methylpyrimidine => 4-Amino-2-methyl-5-(phosphooxymethyl)pyrimidine. ATP + 4-Amino-5-hydroxymethyl-2-methylpyrimidine <=> ADP + 4-Amino-2-methyl-5-(phosphooxymethyl)pyrimidine (R03471, EC 2.7.1.49). Catalysed by hydroxymethylpyrimidine/phosphomethylpyrimidine kinase: AX767_13690.
* Thiamin diphosphate => Thiamin monophosphate. Thiamin diphosphate + H2O <=> Thiamin monophosphate + Orthophosphate (R00615, EC 3.6.1.-). Catalysed by ribosome biogenesis GTPase / thiamine phosphate phosphatase: AX767_15555.
* Thiamin diphosphate => Thiamin triphosphate. Thiamin diphosphate + ADP <=> Thiamin triphosphate + AMP (R11319, EC 2.7.4.3). Catalysed by adenylate kinase: AX767_19020.
* D-Glyceraldehyde 3-phosphate + Pyruvate => 1-Deoxy-D-xylulose 5-phosphate. Pyruvate + D-Glyceraldehyde 3-phosphate <=> 1-Deoxy-D-xylulose 5-phosphate + CO2 (R05636, EC 2.2.1.7). Catalysed by 1-deoxy-D-xylulose-5-phosphate synthase: AX767_15695.
* [Enzyme]-cysteine + L-Cysteine => [Enzyme]-S-sulfanylcysteine. [Enzyme]-cysteine + L-Cysteine <=> [Enzyme]-S-sulfanylcysteine + L-Alanine (R07460, EC 2.8.1.7). Catalysed by cysteine desulfurase: AX767_00980.

The pathway described above: Thiamine metabolism - Variovorax sp. PAMC 28711
KEGG pathway vaa00730
Class: Metabolism > Metabolism of cofactors and vitamins
